# Cardiolipin Biosynthesis CL(14:0/15:0/16:1(9Z)/20:0) (SMP0096451, PW097474)

Organism: Drosophila melanogaster
Category: Metabolite Pathway / Metabolic

## Description
Cardiolipin (CL) is an important component of the inner mitochondrial membrane where it constitutes about 20% of the total lipid composition. It is essential for the optimal function of numerous enzymes that are involved in mitochondrial energy metabolism (Wikipedia). Cardiolipin biosynthesis occurs mainly in the mitochondria, but there also exists an alternative synthesis route for CDP-diacylglycerol that takes place in the endoplasmic reticulum. This second route may supplement this pathway. All membrane-localized enzymes are coloured dark green in the image. First, dihydroxyacetone phosphate (or glycerone phosphate) from glycolysis is used by the cytosolic enzyme glycerol-3-phosphate dehydrogenase [NAD(+)] to synthesize sn-glycerol 3-phosphate. Second, the mitochondrial outer membrane enzyme glycerol-3-phosphate acyltransferase esterifies an acyl-group to the sn-1 position of sn-glycerol 3-phosphate to form 1-acyl-sn-glycerol 3-phosphate (lysophosphatidic acid or LPA). Third, the enzyme 1-acyl-sn-glycerol-3-phosphate acyltransferase converts LPA into phosphatidic acid (PA or 1,2-diacyl-sn-glycerol 3-phosphate) by esterifying an acyl-group to the sn-2 position of the glycerol backbone. PA is then transferred to the inner mitochondrial membrane to continue cardiolipin synthesis. Fourth, magnesium-dependent phosphatidate cytidylyltransferase catalyzes the conversion of PA into CDP-diacylglycerol. Fifth, CDP-diacylglycerol--glycerol-3-phosphate 3-phosphatidyltransferase synthesizes phosphatidylglycerophosphate (PGP). Sixth, phosphatidylglycerophosphatase and protein-tyrosine phosphatase dephosphorylates PGP to form phosphatidylglycerol (PG). Last, cardiolipin synthase catalyzes the synthesis of cardiolipin by transferring a phosphatidyl group from a second CDP-diacylglycerol to PG. It requires a divalent metal cation cofactor.

## Reactions and transport
1. NADH + Dihydroxyacetone phosphate + Hydrogen Ion => NAD + Glycerol 3-phosphate; catalysed by Glycerol-3-phosphate dehydrogenase [NAD(+)], cytoplasmic (Gpdh)
2. Tetradecanoyl-CoA + Glycerol 3-phosphate => Coenzyme A + LPA(14:0/0:0); catalysed by BcDNA.GH07066 (mino)
3. Pentadecanoyl-CoA + LPA(14:0/0:0) => Coenzyme A + PA(14:0/15:0); catalysed by 1-acyl-sn-glycerol-3-phosphate acyltransferase (Agpat1)
4. Transport: PA(14:0/15:0) [Mitochondrial Outer Membrane] => PA(14:0/15:0) [Mitochondrial Inner Membrane]
5. Cytidine triphosphate + PA(14:0/15:0) => CDP-DG(14:0/15:0) + Pyrophosphate; catalysed by Phosphatidate cytidylyltransferase (CdsA-RA); EC 2.7.7.41
6. CDP-DG(14:0/15:0) + Glycerol 3-phosphate => Cytidine monophosphate + PGP(14:0/15:0); catalysed by CDP-diacylglycerol--glycerol-3-phosphate 3-phosphatidyltransferase (PL D); EC 2.7.8.5
7. Water + PGP(14:0/15:0) => PG(14:0/15:0) + Phosphate; catalysed by Phosphatidylglycerophosphatase and protein-tyrosine phosphatase 1 (PTPMT1)
8. PG(14:0/15:0) + CDP-DG(16:1(9Z)/20:0) => Cytidine monophosphate + CL(14:0/15:0/16:1(9Z)/20:0); catalysed by Probable cardiolipin synthase (CMP-forming) (CLS)

## Linked pathways
Glycolysis via Dihydroxyacetone phosphate

## Proteins
Phosphatidate cytidylyltransferase (CdsA-RA, B6IDT4); BcDNA.GH07066 (mino, Q9Y137); 1-acyl-sn-glycerol-3-phosphate acyltransferase (Agpat1, Q9VYJ4); Glycerol-3-phosphate dehydrogenase [NAD(+)], cytoplasmic (Gpdh, Q9VML0); CDP-diacylglycerol--glycerol-3-phosphate 3-phosphatidyltransferase (PL D, Q9VE36); Phosphatidylglycerophosphatase and protein-tyrosine phosphatase 1 (PTPMT1, Q9VCI6); Probable cardiolipin synthase (CMP-forming) (CLS, Q9VBN4)

## Metabolites
CDP-DG(14:0/15:0); CDP-DG(16:1(9Z)/20:0); CL(14:0/15:0/16:1(9Z)/20:0); Coenzyme A; Cytidine monophosphate; Cytidine triphosphate; Dihydroxyacetone phosphate; Glycerol 3-phosphate; Hydrogen Ion; LPA(14:0/0:0); NAD; NADH; PA(14:0/15:0); PG(14:0/15:0); PGP(14:0/15:0); Pentadecanoyl-CoA; Phosphate; Pyrophosphate; Tetradecanoyl-CoA; Water

## References
PMID 21676256, PMID 22409430, PMID 21985965, PMID 10731132, PMID 12537568, PMID 12537572